E. coli iJR904 (bioasp/meneco-pp): Transport, periplasmatic
Organism: an organism or community that the file does not name
4 reactions.
The model file names no subsystems; reactions are grouped by the subsystem or pathway that their identifiers have in BiGG, VMH, KEGG or MetaCyc, so a group may be only a fragment of its pathway.

1. ALAt2rpp
   ala-L [periplasm] + H+ [periplasm] <-> H+ [cytosol] + ala-L [cytosol]

2. CYTDt2rpp
   Cytidine [periplasm] + H+ [periplasm] <-> H+ [cytosol] + Cytidine [cytosol]

3. GLYt2rpp
   Glycine [periplasm] + H+ [periplasm] <-> H+ [cytosol] + Glycine [cytosol]

4. URAt2rpp
   H+ [periplasm] + Uracil [periplasm] <-> H+ [cytosol] + Uracil [cytosol]